One subsystem of 1034346.9 (emmamglass/ProbioticsAndWomensHealth), a genome-scale metabolic model of Dielma fastidiosa: 3 reactions and 8 genes.
The model file names no subsystems; reactions are grouped by the subsystem or pathway that their identifiers have in BiGG, VMH, KEGG or MetaCyc, so a group may be only a fragment of its pathway.
Gene identifiers with a prefix, such as rdp:RD2015_3675, appear to be sequence matches in KEGG and can belong to other species.

reaction | equation | compartment | EC | gene rule | PMID
Hexokinase | D-Glucose + ATP ⇌ ADP + H+ + D-glucose-6-phosphate | cytosol | 2.7.1.1, 2.7.1.2 | rdp:RD2015_3675 or myl:C3E77_01360 or ciu:G4D55_08815 or ptx:ABW99_20025 or pkt:AT984_10380 | -
Myo-Inositol-1(Or 4)-Monophosphatase | Inositol 3-phosphate + H2O → Phosphate + L-Inositol | cytosol | 3.1.3.25 | max:MMALV_15950 or aarg:Aargi30884_05740 | -
Dtdp-Glucose 4,6-Dehydratase | dTDPglucose → dTDP-4-oxo-6-deoxy-D-glucose + H2O | cytosol | 4.2.1.46 | fne:FSDG_00159 | -

Genes: rdp:RD2015_3675, myl:C3E77_01360, ciu:G4D55_08815, ptx:ABW99_20025, pkt:AT984_10380, max:MMALV_15950, aarg:Aargi30884_05740, fne:FSDG_00159

Subsystem: Streptomycin biosynthesis